A KEGG organism pathway
Organism: Xanthomonas sp. CFBP 8445 (Prokaryotes > Bacteria > other Gammaproteobacteria > Xanthomonas)
Genes are placed on KEGG's reference pathway by orthology. The organism may not use every step.
Only part of this genome's gene assignments is listed here.

[Genes]
* alr (NUG21_18105): alanine racemase [K01775; EC 5.1.1.1]
* murF (NUG21_17080): UDP-N-acetylmuramoyl-tripeptide--D-alanyl-D-alanine ligase [K01929; EC 6.3.2.10]
* murG (NUG21_17065): UDP-N-acetylglucosamine--N-acetylmuramyl-(pentapeptide) pyrophosphoryl-undecaprenol N-acetylglucosamine transferase [K02563; EC 2.4.1.227]

Name of this pathway: Vancomycin resistance - Xanthomonas sp. CFBP 8445
KEGG pathway xab01502
Class: Human Diseases > Drug resistance: antimicrobial
